# De Novo Triacylglycerol Biosynthesis TG(18:0/18:3(6Z,9Z,12Z)/20:0) (SMP0074640, PW075656)

Organism: Bos taurus
Category: Metabolite Pathway / Metabolic
Propagated by homology from SMP0018601

## Description
A triglyceride (TG, triacylglycerol, TAG, or triacylglyceride) is an ester derived from glycerol and three fatty acids. Triglycerides are the main constituents of body fat in humans and other animals, as well as vegetable fat. They are also present in the blood to enable the bidirectional transference of adipose fat and blood glucose from the liver, and are a major component of human skin oils (Wikipedia). De novo biosynthesis of triglycerides is also known as the phosphatidic acid pathway, and it is mainly associated with the liver and adipose tissue. All membrane-localized enzymes are coloured dark green in the image. First, dihydroxyacetone phosphate (or glycerone phosphate) from glycolysis is used by the cytosolic enzyme glycerol-3-phosphate dehydrogenase [NAD(+)] to synthesize sn-glycerol 3-phosphate. Second, the mitochondrial outer membrane enzyme glycerol-3-phosphate acyltransferase esterifies an acyl-group to the sn-1 position of sn-glycerol 3-phosphate to form 1-acyl-sn-glycerol 3-phosphate (lysophosphatidic acid or LPA). The next three steps are localized to the endoplasmic reticulum membrane. The enzyme 1-acyl-sn-glycerol-3-phosphate acyltransferase converts LPA into phosphatidic acid (1,2-diacyl-sn-glycerol 3-phosphate) by esterifying an acyl-group to the sn-2 position of the glycerol backbone. Next, magnesium-dependent phosphatidate phosphatase catalyzes the conversion of phosphatidic acid into diacylglycerol. Last, the enzyme diacylglycerol O-acyltransferase synthesizes triacylglycerol from diacylglycerol and a fatty acyl-CoA.

## Reactions
1. NADH + Dihydroxyacetone phosphate + Hydrogen Ion => NAD + Glycerol 3-phosphate; enzyme: Glycerol-3-phosphate dehydrogenase [NAD(+)], cytoplasmic (GPD1)
2. Stearoyl-CoA + Glycerol 3-phosphate => Coenzyme A + LPA(18:0/0:0); enzyme: Dihydroxyacetone phosphate acyltransferase (GNPAT)
3. Transport: LPA(18:0/0:0) [Mitochondrial Outer Membrane] => LPA(18:0/0:0) [Endoplasmic Reticulum Membrane]
4. LPA(18:0/0:0) + gamma-Linolenoyl-CoA => Coenzyme A + PA(18:0/18:3(6Z,9Z,12Z)); enzyme: 1-acyl-sn-glycerol-3-phosphate acyltransferase alpha (AGPAT1)
5. PA(18:0/18:3(6Z,9Z,12Z)) + Water => DG(18:0/18:3(6Z,9Z,12Z)/0:0) + Phosphate; enzyme: Lipin 1 (LPIN1)
6. Eicosanoyl-CoA + DG(18:0/18:3(6Z,9Z,12Z)/0:0) => Coenzyme A + TG(18:0/18:3(6Z,9Z,12Z)/20:0); enzyme: Diacylglycerol O-acyltransferase 1 (DGAT1)

## Linked pathways
Glycolysis via Dihydroxyacetone phosphate

## Proteins
Glycerol-3-phosphate dehydrogenase [NAD(+)], cytoplasmic (GPD1, Q5EA88); Dihydroxyacetone phosphate acyltransferase (GNPAT, A4IF87); Lipin 1 (LPIN1, E1BPE8); Diacylglycerol O-acyltransferase 1 (DGAT1, Q8MK44); 1-acyl-sn-glycerol-3-phosphate acyltransferase alpha (AGPAT1, Q95JH2)

## Metabolites
Coenzyme A; DG(18:0/18:3(6Z,9Z,12Z)/0:0); Dihydroxyacetone phosphate; Eicosanoyl-CoA; Glycerol 3-phosphate; Hydrogen Ion; LPA(18:0/0:0); NAD; NADH; PA(18:0/18:3(6Z,9Z,12Z)); Phosphate; Stearoyl-CoA; TG(18:0/18:3(6Z,9Z,12Z)/20:0); Water; gamma-Linolenoyl-CoA

## References
PMID 8944226, PMID 16305752, PMID 11860120, PMID 19393038, PMID 11827942, PMID 12077321